Organism: Mus musculus
Category: Metabolite Pathway / Metabolic
Propagated by homology from PW036358

## Description
A triglyceride (TG, triacylglycerol, TAG, or triacylglyceride) is an ester derived from glycerol and three fatty acids. Triglycerides are the main constituents of body fat in humans and other animals, as well as vegetable fat. They are also present in the blood to enable the bidirectional transference of adipose fat and blood glucose from the liver, and are a major component of human skin oils. (Wikipedia) De novo biosynthesis of triglycerides is also known as the phosphatidic acid pathway, and it is mainly associated with the liver and adipose tissue. All membrane-localized enzymes are coloured dark green in the image. First, dihydroxyacetone phosphate (or glycerone phosphate) from glycolysis is used by the cytosolic enzyme glycerol-3-phosphate dehydrogenase [NAD(+)] to synthesize sn-glycerol 3-phosphate. Second, the mitochondrial outer membrane enzyme glycerol-3-phosphate acyltransferase esterifies an acyl-group to the sn-1 position of sn-glycerol 3-phosphate to form 1-acyl-sn-glycerol 3-phosphate (lysophosphatidic acid or LPA). The next three steps are localized to the endoplasmic reticulum membrane. The enzyme 1-acyl-sn-glycerol-3-phosphate acyltransferase converts LPA into phosphatidic acid (1,2-diacyl-sn-glycerol 3-phosphate) by esterifying an acyl-group to the sn-2 position of the glycerol backbone. Next, magnesium-dependent phosphatidate phosphatase catalyzes the conversion of phosphatidic acid into diacylglycerol. Last, the enzyme diacylglycerol O-acyltransferase synthesizes triacylglycerol from diacylglycerol and a fatty acyl-CoA.

## Reactions among these elements
1. Dihydroxyacetone phosphate + NADH => Glycerol 3-phosphate + NAD; enzyme: Glycerol-3-phosphate dehydrogenase [NAD(+)], cytoplasmic (Gpd1)
2. Heneicosanoyl-CoA + Glycerol 3-phosphate => Coenzyme A + LysoPA(21:0/0:0); enzyme: Glycerol-3-phosphate acyltransferase (Gpam)
3. LysoPA(21:0/0:0) + Eicosanoyl-CoA => Coenzyme A + PA(21:0/20:0); enzyme: 1-Acyl-sn-glycerol-3-phosphate acyltransferase
4. PA(21:0/20:0) + Water => DG(21:0/20:0/0:0) + Phosphate; enzyme: Phosphatidate phosphatase
5. DG(21:0/20:0/0:0) + Isotridecanoyl-CoA => TG(21:0/20:0/i-13:0) + Coenzyme A; enzyme: Diacylglycerol O-acyltransferase

## Proteins
Glycerol-3-phosphate dehydrogenase [NAD(+)], cytoplasmic (Gpd1, P13707); Glycerol-3-phosphate dehydrogenase [NAD(+)], cytoplasmic (Gpd1, Q5DTS5); Glycerol-3-phosphate acyltransferase; 1-acyl-sn-glycerol-3-phosphate acyltransferase

## Genes in the diagram
Gpam, Agpat1, Lpin1, Dgat1

## Metabolites
Coenzyme A; DG(21:0/20:0/0:0); Dihydroxyacetone phosphate; Eicosanoyl-CoA; Glycerol 3-phosphate; Heneicosanoyl-CoA; Hydrogen Ion; Isotridecanoyl-CoA; LysoPA(21:0/0:0); NAD; NADH; PA(21:0/20:0); Phosphate; TG(21:0/20:0/i-13:0); Water

## References
PMID 3027100, PMID 3755721, PMID 3015943, PMID 1721057, PMID 16682971, PMID 16141072, PMID 9299423, PMID 14656967, PMID 15367102, PMID 11792863, PMID 11138012, PMID 9789033

Pathway: De Novo Triacylglycerol Biosynthesis TG(21:0/20:0/i-13:0) (SMP0141679, PW143347)